Glycolysis / Gluconeogenesis in Bacillus massilioanorexius AP8
Subsystem of EMBL GEMs Bacillus massilioanorexius AP8, a genome-scale metabolic model of Bacillus massilioanorexius AP8. It holds 20 reactions and 23 genes.
The model file names no subsystems; reactions are grouped by the subsystem or pathway that their identifiers have in BiGG, VMH, KEGG or MetaCyc, so a group may be only a fragment of its pathway.

reaction | equation | compartment | EC | gene rule | PMID
ALCD2y: Alcohol dehydrogenase (ethanol, NADP) | Ethanol + Nicotinamide adenine dinucleotide phosphate <-> Acetaldehyde + H+ + Nicotinamide adenine dinucleotide phosphate - reduced | cytosol | 1.1.1.1, 1.1.1.184, 1.1.1.2 | WP_019242171.1 or WP_019243348.1 | -
ENO: Enolase | D-Glycerate 2-phosphate <-> H2O + Phosphoenolpyruvate | cytosol | 4.2.1.11 | WP_019242989.1 | -
PYK: Pyruvate kinase | ADP + H+ + Phosphoenolpyruvate -> ATP + Pyruvate | cytosol | 2.7.1.40 | WP_019242890.1 | -
LDH_L: L-lactate dehydrogenase | L-Lactate + Nicotinamide adenine dinucleotide <-> H+ + Nicotinamide adenine dinucleotide - reduced + Pyruvate | cytosol | 1.1.1.27 | WP_019242563.1 | -
PDH: Pyruvate dehydrogenase | Coenzyme A + Nicotinamide adenine dinucleotide + Pyruvate -> Acetyl-CoA + CO2 + Nicotinamide adenine dinucleotide - reduced | cytosol | 2.3.1.12 | WP_019242467.1 and WP_019242468.1 and WP_019242469.1 and WP_019242470.1 | -
POR_syn: Pyruvate-ferredoxin oxidoreductase | Coenzyme A + Pyruvate + 2 Oxidized ferredoxin -> Acetyl-CoA + CO2 + H+ + 2 Reduced ferredoxin | cytosol | 1.2.7.1, 1.2.7.11 | - | -
GCCc: Glycine-cleavage complex | Nicotinamide adenine dinucleotide + Dihydrolipolprotein -> H+ + Nicotinamide adenine dinucleotide - reduced + Lipoylprotein | cytosol | 1.8.1.4 | WP_019242467.1 | -
PGM: Phosphoglycerate mutase | D-Glycerate 2-phosphate <-> 3-Phospho-D-glycerate | cytosol | 5.4.2.12 | WP_019244145.1 or WP_026089123.1 | -
FBA: Fructose-bisphosphate aldolase | D-Fructose 1,6-bisphosphate <-> Dihydroxyacetone phosphate + Glyceraldehyde 3-phosphate | cytosol | 4.1.2.13 | WP_019243232.1 | -
TPI: Triose-phosphate isomerase | Dihydroxyacetone phosphate <-> Glyceraldehyde 3-phosphate | cytosol | 5.3.1.1 | WP_019242991.1 | -
GAPD: Glyceraldehyde-3-phosphate dehydrogenase | Glyceraldehyde 3-phosphate + Nicotinamide adenine dinucleotide + Phosphate <-> 3-Phospho-D-glyceroyl phosphate + H+ + Nicotinamide adenine dinucleotide - reduced | cytosol | 1.2.1.59 | WP_019242993.1 | -
GAPDi_nadp: Glyceraldehyde-3-phosphate dehydrogenase (NAD(P)+) (phosphorylating) | 3-Phospho-D-glyceroyl phosphate + H+ + Nicotinamide adenine dinucleotide phosphate - reduced -> Glyceraldehyde 3-phosphate + Nicotinamide adenine dinucleotide phosphate + Phosphate | cytosol | 1.2.1.59 | WP_019242871.1 | -
FBP: Fructose-bisphosphatase | D-Fructose 1,6-bisphosphate + H2O -> D-Fructose 6-phosphate + Phosphate | cytosol | 3.1.3.11 | WP_019243229.1 | -
PFK: Phosphofructokinase | ATP + D-Fructose 6-phosphate -> ADP + D-Fructose 1,6-bisphosphate + H+ | cytosol | 2.7.1.11 | WP_019242891.1 | -
PGI: Glucose-6-phosphate isomerase | D-Glucose 6-phosphate <-> D-Fructose 6-phosphate | cytosol | 5.3.1.9 | WP_019243748.1 | -
G6PP: Glucose-6-phosphate phosphatase | D-Glucose 6-phosphate + H2O -> D-Glucose + Phosphate | cytosol | 3.1.3.9 | WP_019240260.1 | -
HEX1: Hexokinase (D-glucose:ATP) | ATP + D-Glucose -> ADP + D-Glucose 6-phosphate + H+ | cytosol | 2.7.1.2 | WP_019240839.1 or WP_026089293.1 | -
GLCP: Glycogen phosphorylase | Glycogen + Phosphate -> D-Glucose 1-phosphate | cytosol | - | - | -
GLGC: Glucose-1-phosphate adenylyltransferase | ATP + D-Glucose 1-phosphate + H+ -> ADPglucose + Diphosphate | cytosol | 2.7.7.27 | WP_019241424.1 | -
GLCS1: Glycogen synthase (ADPGlc) | ADPglucose -> ADP + Glycogen + H+ | cytosol | 2.4.1.21 | WP_019241998.1 | -